NAD metabolism in Sarcina nov ERR1022316
Subsystem of AGORA2 Sarcina nov ERR1022316, a genome-scale metabolic model of Sarcina nov ERR1022316, version 2.01. It holds 16 reactions and 12 genes.

1. L-aspartate oxidase (ASPO1), EC 1.4.3.16
   L-aspartate + H2O + O2 → Hydrogen peroxide + Ammonium + Oxaloacetate  (cytosol)
   Genes: ERR1022316.contigs.RAST.CDS.1810

2. L-aspartate oxidase (ASPO5), EC 1.4.3.16
   L-aspartate + Fumarate → H+ + Iminoaspartate + Succinate  (cytosol)

3. quinolinate synthase (QULNS), EC 4.1.99.-
   Dihydroxyacetone phosphate + Iminoaspartate → 2 H2O + phosphate + quinolinate(2-)  (cytosol)
   Genes: ERR1022316.contigs.RAST.CDS.1811

4. Nicotinate-Nucleotide Diphosphorylase (Carboxylating) (NNDPR), EC 2.4.2.19
   2 H+ + 5-Phospho-alpha-D-ribose 1-diphosphate + quinolinate(2-) → CO2 + Nicotinate D-ribonucleotide + Diphosphate  (cytosol)
   Genes: ERR1022316.contigs.RAST.CDS.1809

5. Nicotinate-Nucleotide Adenylyltransferase (NNATr), EC 2.7.7.1, 2.7.7.18
   ATP + H+ + Nicotinate D-ribonucleotide → Deamino-NAD+ + Diphosphate  (cytosol)
   Genes: ERR1022316.contigs.RAST.CDS.895

6. NAD synthase (nh3) (NADS1), EC 6.3.1.5, 6.3.5.1
   ATP + Deamino-NAD+ + Ammonium → AMP + H+ + NAD+ + Diphosphate  (cytosol)
   Genes: ERR1022316.contigs.RAST.CDS.1369

7. NAD Synthase (Glutamine-Hydrolysing) (NADS2), EC 6.3.5.1
   ATP + Deamino-NAD+ + L-glutamine + H2O → AMP + L-glutamate + H+ + NAD+ + Diphosphate  (cytosol)
   Genes: ERR1022316.contigs.RAST.CDS.1369

8. Nicotinate-nucleotide dimethylbenzimidazole phosphoribosyltransferase (NNDMBRT), EC 2.4.2.21
   5,6-Dimethylbenzimidazole + Nicotinate D-ribonucleotide → N1-(5-Phospho-alpha-D-ribosyl)-5,6-dimethylbenzimidazole + H+ + Nicotinate  (cytosol)
   Genes: ERR1022316.contigs.RAST.CDS.2840

9. NAPRTase (NAPRT), EC 2.4.2.11
   H+ + Nicotinate + 5-Phospho-alpha-D-ribose 1-diphosphate → Nicotinate D-ribonucleotide + Diphosphate  (cytosol)
   Genes: ERR1022316.contigs.RAST.CDS.2042

10. Nicotinate D-Ribonucleotide Phosphohydrolase (NT5C), EC 3.1.3.-, 3.1.3.5
   H2O + Nicotinate D-ribonucleotide → Nicotinate D-ribonucleoside + phosphate  (cytosol)
   Genes: ERR1022316.contigs.RAST.CDS.1225

11. nucleotide phosphatase (NP1_r), EC 2.4.2.1
   H+ + Nicotinate + alpha-D-Ribose 1-phosphate ⇌ Nicotinate D-ribonucleoside + phosphate  (cytosol)
   Genes: ERR1022316.contigs.RAST.CDS.284 or ERR1022316.contigs.RAST.CDS.1317

12. L-aspartate oxidase (ASPO6), EC 1.4.3.16
   L-aspartate + O2 → Hydrogen peroxide + H+ + Iminoaspartate  (cytosol)
   Genes: ERR1022316.contigs.RAST.CDS.1810

13. NAD Kinase (NADK), EC 2.7.1.23
   ATP + NAD+ → ADP + H+ + NADP+  (cytosol)
   Genes: ERR1022316.contigs.RAST.CDS.3477

14. NAD kinase (dTTP) (NADK2), EC 2.7.1.23
   dTTP + NAD+ → dTDP + H+ + NADP+  (cytosol)
   Genes: ERR1022316.contigs.RAST.CDS.3477

15. Purine-Nucleoside Phosphorylase (PNP), EC 2.4.2.-, 2.4.2.1
   phosphate + N-Ribosylnicotinamide ⇌ H+ + Nicotinamide + alpha-D-Ribose 1-phosphate  (cytosol)
   Genes: ERR1022316.contigs.RAST.CDS.284 or ERR1022316.contigs.RAST.CDS.1317

16. nicotinamidase (NNAM), EC 3.5.1.19
   H2O + Nicotinamide → Nicotinate + Ammonium  (cytosol)
   Genes: ERR1022316.contigs.RAST.CDS.546

Genes: ERR1022316.contigs.RAST.CDS.1810, ERR1022316.contigs.RAST.CDS.3477, ERR1022316.contigs.RAST.CDS.1369, ERR1022316.contigs.RAST.CDS.2042, ERR1022316.contigs.RAST.CDS.546, ERR1022316.contigs.RAST.CDS.895, ERR1022316.contigs.RAST.CDS.2840, ERR1022316.contigs.RAST.CDS.1809, ERR1022316.contigs.RAST.CDS.284, ERR1022316.contigs.RAST.CDS.1317, ERR1022316.contigs.RAST.CDS.1225, ERR1022316.contigs.RAST.CDS.1811